One subsystem of SRR9205817.asm1 (Gibbons-Lab/2021_microbiome_course_data), a genome-scale metabolic model of an organism or community that the file does not name: 8 reactions and 2 genes.
The model file names no subsystems; reactions are grouped by the subsystem or pathway that their identifiers have in BiGG, VMH, KEGG or MetaCyc, so a group may be only a fragment of its pathway.

reaction | equation | compartment | EC | gene rule | PMID
Carboxymycobactin secretion  to periplasm | Carboxymycobactin T (R=8 carbon, final carbon is carboxyl group) [cytosol] + H+ [periplasm] -> Carboxymycobactin T (R=8 carbon, final carbon is carboxyl group) [periplasm] + H+ [cytosol] | several | - | - | -
Carboxymycobactin secretion  to extracellular | Carboxymycobactin T (R=8 carbon, final carbon is carboxyl group) [periplasm] + H+ [periplasm] -> Carboxymycobactin T (R=8 carbon, final carbon is carboxyl group) [extracellular space] + H+ [cytosol] | several | - | - | -
Iron transport from ferric dicitrate via ABC system  periplasm | ATP [cytosol] + Fe(III)dicitrate [periplasm] + H2O [cytosol] -> ADP [cytosol] + Fe(III)dicitrate [cytosol] + H+ [cytosol] + Phosphate [cytosol] | several | - | k141_139_21 | -
Ferric dicitrate chelation | 2 Citrate + Iron (Fe3+) <-> Fe(III)dicitrate | cytosol | - | none (spontaneous) | -
Ferrypioverdine  Pputida specific  Ton dependent transport | Ferrypyoverdine P putida KT2440 specific [extracellular space] + H+ [periplasm] -> Ferrypyoverdine P putida KT2440 specific [periplasm] + H+ [cytosol] | several | - | - | -
Ferrypyoverdine  dissociation reduction  Pputida specific | 2 Ferrypyoverdine P putida KT2440 specific + Reduced pyrroloquinoline-quinone <-> 2 Fe2+ + 2 H+ + Pyrroloquinoline-quinone + 2 Pyoverdine P putida specific | periplasm | - | - | -
Pyoverdine export system | ATP [cytosol] + H2O [cytosol] + Pyoverdine P putida specific [periplasm] -> ADP [cytosol] + H+ [cytosol] + Phosphate [cytosol] + Pyoverdine P putida specific [extracellular space] | several | - | k141_86_13 | -
Ferripyoverdine complex formation  P putida KT2440 specific | Iron (Fe3+) + Pyoverdine P putida specific <-> Ferrypyoverdine P putida KT2440 specific | extracellular space | - | none (spontaneous) | -

Subsystem: Iron uptake and metabolism